Pathway: Metabolic pathways - Pacificitalea manganoxidans (part 8 of 8)
KEGG pathway cmag01100
Organism: Pacificitalea manganoxidans (Prokaryotes > Bacteria > Alphaproteobacteria > Pacificitalea)
The steps and any description are KEGG's general ones. This genome's genes are matched to them by orthology.

## Further reactions
- 4-Carboxy-4-hydroxy-2-oxoadipate <=> Oxaloacetate. 4-Carboxy-4-hydroxy-2-oxoadipate <=> Oxaloacetate + Pyruvate (R00350, EC 4.1.3.17). Catalysed by 4-hydroxy-4-methyl-2-oxoglutarate aldolase: CBW24_02305.
- 4-Hydroxy-2-oxoglutarate <=> Glyoxylate. 4-Hydroxy-2-oxoglutarate <=> Pyruvate + Glyoxylate (R00470, EC 4.1.3.42). Catalysed by 2-dehydro-3-deoxyphosphogluconate aldolase / (4S)-4-hydroxy-2-oxoglutarate aldolase: CBW24_09910.
- L-Asparagine <=> L-Aspartate. L-Asparagine + H2O <=> L-Aspartate + Ammonia (R00485, EC 3.5.1.1). Catalysed by L-asparaginase: CBW24_08525.
- Formamide <=> Ammonia. Formamide + H2O <=> Formate + Ammonia (R00524, EC 3.5.1.49). Catalysed by formamidase: amiF (CBW24_11015).
- ITP <=> IMP. ITP + H2O <=> IMP + Diphosphate (R00720, EC 3.6.1.66). Catalysed by XTP/dITP diphosphohydrolase: CBW24_00720; nucleoside triphosphate diphosphatase: CBW24_10470.
- ITP <=> IDP. ATP + IDP <=> ADP + ITP (R00722, EC 2.7.4.6). Catalysed by nucleoside-diphosphate kinase: CBW24_10290.
- Ethanol <=> Acetaldehyde. Ethanol + NAD+ <=> Acetaldehyde + NADH + H+ (R00754, EC 1.1.1.1). Catalysed by S-(hydroxymethyl)glutathione dehydrogenase / alcohol dehydrogenase: CBW24_15120; alcohol dehydrogenase, propanol-preferring: CBW24_06455.
- Mannitol <=> D-Fructose. Mannitol + NAD+ <=> D-Fructose + NADH + H+ (R00868, EC 1.1.1.67). Catalysed by mannitol 2-dehydrogenase: CBW24_04090.
- D-Sorbitol <=> D-Fructose. D-Sorbitol + NAD+ <=> D-Fructose + NADH + H+ (R00875, EC 1.1.1.14). Catalysed by L-iditol 2-dehydrogenase: CBW24_10425.
- D-Ribose <=> D-Ribose 5-phosphate. ATP + D-Ribose <=> ADP + D-Ribose 5-phosphate (R01051, EC 2.7.1.15). Catalysed by ribokinase: CBW24_00540, CBW24_17780.
- ADP-ribose <=> D-Ribose 5-phosphate. ADP-ribose + H2O <=> AMP + D-Ribose 5-phosphate (R01054, EC 3.6.1.13, 3.6.1.-). Catalysed by ADP-ribose diphosphatase: CBW24_09585.
- Acyl-[acyl-carrier protein] <=> trans-2,3-Dehydroacyl-[acyl-carrier protein]. Acyl-[acyl-carrier protein] + NADP+ <=> trans-2,3-Dehydroacyl-[acyl-carrier protein] + NADPH + H+ (R01404, EC 1.3.1.10). Catalysed by enoyl-[acyl-carrier protein] reductase I: CBW24_04515, CBW24_12605.
- 5-Methylcytosine <=> Thymine. 5-Methylcytosine + H2O <=> Thymine + Ammonia (R01411, EC 3.5.4.1). Catalysed by cytosine/creatinine deaminase: CBW24_12810.
- D-Xylose <=> D-Xylulose (R01432, EC 5.3.1.5). Catalysed by xylose isomerase: CBW24_17240.
- Cob(I)alamin <=> Cobamide coenzyme. ATP + Cob(I)alamin <=> Triphosphate + Cobamide coenzyme (R01492, EC 2.5.1.17). Catalysed by cob(I)alamin adenosyltransferase: CBW24_13775.
- Deoxycytidine <=> dCMP. dCMP + H2O <=> Deoxycytidine + Orthophosphate (R01664, EC 3.1.3.5, 3.1.3.89). Catalysed by 5'/3'-nucleotidase: CBW24_04500; 5'-nucleotidase: CBW24_01795; 5'-nucleotidase / UDP-sugar diphosphatase: CBW24_02610.
- Pyridoxal <=> Pyridoxamine. Pyridoxamine + H2O + Oxygen <=> Pyridoxal + Ammonia + Hydrogen peroxide (R01710, EC 1.4.3.5). Catalysed by pyridoxamine 5'-phosphate oxidase: CBW24_04520.
- Pyridoxal <=> Pyridoxine. Pyridoxine + Oxygen <=> Pyridoxal + Hydrogen peroxide (R01711, EC 1.4.3.5). Catalysed by pyridoxamine 5'-phosphate oxidase: CBW24_04520.
- (R)-S-Lactoylglutathione <=> (R)-Lactate. (R)-S-Lactoylglutathione + H2O <=> Glutathione + (R)-Lactate (R01736, EC 3.1.2.6). Catalysed by hydroxyacylglutathione hydrolase: CBW24_12375.
- O-Acetyl-L-homoserine <=> L-Homoserine. Acetyl-CoA + L-Homoserine <=> CoA + O-Acetyl-L-homoserine (R01776, EC 2.3.1.31). Catalysed by homoserine O-succinyltransferase/O-acetyltransferase: CBW24_10320.
- Quinate <=> 3-Dehydroquinate. Quinate + NAD+ <=> 3-Dehydroquinate + NADH + H+ (R01872, EC 1.1.1.24). Catalysed by quinate/shikimate dehydrogenase (NAD+): CBW24_11500.
- Imidazole-4-acetaldehyde <=> Imidazole-4-acetate. Imidazole-4-acetaldehyde + NAD+ + H2O <=> Imidazole-4-acetate + NADH + H+ (R04065, EC 1.2.1.3). Catalysed by aldehyde dehydrogenase (NAD+): CBW24_11110, CBW24_17770.
- Nicotinamide-beta-riboside <=> Nicotinamide. Nicotinamide-beta-riboside + Orthophosphate <=> Nicotinamide + alpha-D-Ribose 1-phosphate (R02294, EC 2.4.2.1). Catalysed by purine-nucleoside phosphorylase: CBW24_13025.
- Nicotinamide-beta-riboside <=> Nicotinamide D-ribonucleotide. Nicotinamide D-ribonucleotide + H2O <=> Nicotinamide-beta-riboside + Orthophosphate (R02323, EC 3.1.3.5). Catalysed by 5'/3'-nucleotidase: CBW24_04500; 5'-nucleotidase / UDP-sugar diphosphatase: CBW24_02610.
- Nicotinamide D-ribonucleotide <=> NAD+. NAD+ + H2O <=> AMP + Nicotinamide D-ribonucleotide (R00103, EC 3.6.1.22, 3.6.1.9). Catalysed by NAD+ diphosphatase: CBW24_14410; nucleoside triphosphate diphosphatase: CBW24_10470.
- Nicotinamide D-ribonucleotide <=> NAD+. ATP + Nicotinamide D-ribonucleotide <=> Diphosphate + NAD+ (R00137, EC 2.7.7.18). Catalysed by nicotinate-nucleotide adenylyltransferase: CBW24_03835.
- Nicotinamide D-ribonucleotide <=> Nicotinate D-ribonucleotide. Nicotinamide D-ribonucleotide + H2O <=> Nicotinate D-ribonucleotide + Ammonia (R02322, EC 3.5.1.42). Catalysed by nicotinamide-nucleotide amidase: CBW24_10605.
- 2,4-Diketo-3-deoxy-L-fuconate <=> (S)-Lactate. 2,4-Diketo-3-deoxy-L-fuconate + H2O <=> (S)-Lactate + Pyruvate (R10691, EC 3.7.1.26). Catalysed by 2,4-didehydro-3-deoxy-L-rhamnonate hydrolase: CBW24_09325.
- Deoxycytidine <=> Deoxyuridine. Deoxycytidine + H2O <=> Deoxyuridine + Ammonia (R02485, EC 3.5.4.5). Catalysed by cytidine deaminase: CBW24_01255, CBW24_02710.
- Deoxyuridine <=> dUMP. ATP + Deoxyuridine <=> ADP + dUMP (R02099, EC 2.7.1.21). Catalysed by thymidine kinase: CBW24_00215.
- Deoxyuridine <=> dUMP. dUMP + H2O <=> Deoxyuridine + Orthophosphate (R02102, EC 3.1.3.5, 3.1.3.89). Catalysed by 5'/3'-nucleotidase: CBW24_04500; 5'-nucleotidase: CBW24_01795; 5'-nucleotidase / UDP-sugar diphosphatase: CBW24_02610.
- Deoxyuridine <=> Uracil. Deoxyuridine + Orthophosphate <=> Uracil + 2-Deoxy-D-ribose 1-phosphate (R02484, EC 2.4.2.4, 2.4.2.1). Catalysed by thymidine phosphorylase: CBW24_02705, CBW24_15760; purine-nucleoside phosphorylase: CBW24_13025.
- (R)-Lactaldehyde <=> Methylglyoxal. (R)-Lactaldehyde + NAD+ <=> Methylglyoxal + NADH + H+ (R02527, EC 1.1.1.79). Catalysed by glyoxylate/hydroxypyruvate reductase: CBW24_12720.
- (R)-S-Lactoylglutathione <=> Methylglyoxal. (R)-S-Lactoylglutathione <=> Glutathione + Methylglyoxal (R02530, EC 4.4.1.5). Catalysed by lactoylglutathione lyase: CBW24_06895, CBW24_11600.
- beta-D-Fructose 6-phosphate <=> alpha-D-Glucose 6-phosphate. alpha-D-Glucose 6-phosphate <=> beta-D-Fructose 6-phosphate (R02740, EC 5.3.1.9). Catalysed by glucose-6-phosphate isomerase: CBW24_11280.
- 2-Deoxy-D-ribose 1-phosphate <=> 2-Deoxy-D-ribose 5-phosphate (R02749, EC 5.4.2.7). Catalysed by phosphopentomutase: CBW24_02700.
- 2-Deoxy-D-ribose 5-phosphate <=> D-Glyceraldehyde 3-phosphate. 2-Deoxy-D-ribose 5-phosphate <=> D-Glyceraldehyde 3-phosphate + Acetaldehyde (R01066, EC 4.1.2.4). Catalysed by deoxyribose-phosphate aldolase: CBW24_11105, CBW24_17775.
- 2-Deoxy-D-ribose 5-phosphate <=> Deoxyribose. 2-Deoxy-D-ribose 5-phosphate + ADP <=> Deoxyribose + ATP (R02750, EC 2.7.1.15). Catalysed by ribokinase: CBW24_00540, CBW24_17780.
- 3-Oxoacyl-[acyl-carrier protein] <=> (3R)-3-Hydroxyacyl-[acyl-carrier protein]. (3R)-3-Hydroxyacyl-[acyl-carrier protein] + NADP+ <=> 3-Oxoacyl-[acyl-carrier protein] + NADPH + H+ (R02767, EC 1.1.1.100). Catalysed by 3-oxoacyl-[acyl-carrier protein] reductase: CBW24_06190, CBW24_10680, CBW24_15410, CBW24_15860, CBW24_17025.
- (3R)-3-Hydroxyacyl-[acyl-carrier protein] <=> trans-2,3-Dehydroacyl-[acyl-carrier protein]. (3R)-3-Hydroxyacyl-[acyl-carrier protein] <=> trans-2,3-Dehydroacyl-[acyl-carrier protein] + H2O (R10208, EC 4.2.1.59). Catalysed by 3-hydroxyacyl-[acyl-carrier protein] dehydratase / trans-2-decenoyl-[acyl-carrier protein] isomerase: CBW24_12595; 3-hydroxyacyl-[acyl-carrier-protein] dehydratase: CBW24_07640.
- UDP-N-acetylmuramoyl-L-alanine <=> UDP-N-acetylmuramoyl-L-alanyl-D-glutamate. ATP + UDP-N-acetylmuramoyl-L-alanine + D-Glutamate <=> ADP + Orthophosphate + UDP-N-acetylmuramoyl-L-alanyl-D-glutamate (R02783, EC 6.3.2.9). Catalysed by UDP-N-acetylmuramoylalanine--D-glutamate ligase: CBW24_12055.
- UDP-N-acetylmuramoyl-L-alanyl-gamma-D-glutamyl-L-lysine <=> UDPMurNAc(oyl-L-Ala-D-gamma-Glu-L-Lys-D-Ala-D-Ala). ATP + UDP-N-acetylmuramoyl-L-alanyl-gamma-D-glutamyl-L-lysine + D-Alanyl-D-alanine <=> ADP + Orthophosphate + UDPMurNAc(oyl-L-Ala-D-gamma-Glu-L-Lys-D-Ala-D-Ala) (R04573, EC 6.3.2.10). Catalysed by UDP-N-acetylmuramoyl-tripeptide--D-alanyl-D-alanine ligase: CBW24_12070.
- UDPMurNAc(oyl-L-Ala-D-gamma-Glu-L-Lys-D-Ala-D-Ala) <=> MurAc(oyl-L-Ala-D-gamma-Glu-L-Lys-D-Ala-D-Ala)-diphospho-undecaprenol. UDPMurNAc(oyl-L-Ala-D-gamma-Glu-L-Lys-D-Ala-D-Ala) + di-trans,poly-cis-Undecaprenyl phosphate <=> UMP + MurAc(oyl-L-Ala-D-gamma-Glu-L-Lys-D-Ala-D-Ala)-diphospho-undecaprenol (R05629, EC 2.7.8.13). Catalysed by phospho-N-acetylmuramoyl-pentapeptide-transferase: CBW24_12065.
- MurAc(oyl-L-Ala-D-gamma-Glu-L-Lys-D-Ala-D-Ala)-diphospho-undecaprenol <=> Undecaprenyl-diphospho-N-acetylmuramoyl-(N-acetylglucosamine)-L-alanyl-gamma-D-glutamyl-L-lysyl-D-alanyl-D-alanine. MurAc(oyl-L-Ala-D-gamma-Glu-L-Lys-D-Ala-D-Ala)-diphospho-undecaprenol + UDP-N-acetyl-alpha-D-glucosamine <=> Undecaprenyl-diphospho-N-acetylmuramoyl-(N-acetylglucosamine)-L-alanyl-gamma-D-glutamyl-L-lysyl-D-alanyl-D-alanine + UDP (R05662, EC 2.4.1.227). Catalysed by UDP-N-acetylglucosamine--N-acetylmuramyl-(pentapeptide) pyrophosphoryl-undecaprenol N-acetylglucosamine transferase: CBW24_12040.
- XTP <=> Xanthosine 5'-phosphate. XTP + H2O <=> Xanthosine 5'-phosphate + Diphosphate (R02720, EC 3.6.1.66). Catalysed by XTP/dITP diphosphohydrolase: CBW24_00720.
- Pantetheine <=> Pantetheine 4'-phosphate. ATP + Pantetheine <=> ADP + Pantetheine 4'-phosphate (R02971, EC 2.7.1.33). Catalysed by type III pantothenate kinase: CBW24_06635.
- UDP-N-acetylmuramoyl-L-alanine <=> UDP-N-acetylmuramate. ATP + UDP-N-acetylmuramate + L-Alanine <=> ADP + Orthophosphate + UDP-N-acetylmuramoyl-L-alanine (R03193, EC 6.3.2.8). Catalysed by UDP-N-acetylmuramate--alanine ligase: CBW24_12035.
- 4-Trimethylammoniobutanal <=> 4-Trimethylammoniobutanoate. 4-Trimethylammoniobutanal + NAD+ + H2O <=> 4-Trimethylammoniobutanoate + NADH + H+ (R03283, EC 1.2.1.3). Catalysed by aldehyde dehydrogenase (NAD+): CBW24_11110, CBW24_17770.
- 2-Carboxy-2,5-dihydro-5-oxofuran-2-acetate <=> 3-Carboxy-cis,cis-muconate (R03307, EC 5.5.1.2). Catalysed by 3-carboxy-cis,cis-muconate cycloisomerase: CBW24_14105.
- 3-Carboxy-cis,cis-muconate <=> 3,4-Dihydroxybenzoate. 3,4-Dihydroxybenzoate + Oxygen <=> 3-Carboxy-cis,cis-muconate (R01631, EC 1.13.11.3). Catalysed by protocatechuate 3,4-dioxygenase, alpha subunit: CBW24_12420; protocatechuate 3,4-dioxygenase, beta subunit: CBW24_12425.
- 2-Carboxy-2,5-dihydro-5-oxofuran-2-acetate <=> 2-Oxo-2,3-dihydrofuran-5-acetate. 2-Carboxy-2,5-dihydro-5-oxofuran-2-acetate <=> 2-Oxo-2,3-dihydrofuran-5-acetate + CO2 (R03470, EC 4.1.1.44). Catalysed by 4-carboxymuconolactone decarboxylase: CBW24_05760, CBW24_06600, CBW24_12430.
- 2',3'-Cyclic AMP <=> 3'-AMP. 2',3'-Cyclic AMP + H2O <=> 3'-AMP (R03537, EC 3.1.4.16). Catalysed by 2',3'-cyclic-nucleotide 2'-phosphodiesterase / 3'-nucleotidase: CBW24_14415; 2',3'-cyclic-nucleotide 2'-phosphodiesterase: CBW24_03895.
- 3'-AMP <=> Adenosine. 3'-AMP + H2O <=> Adenosine + Orthophosphate (R01562, EC 3.1.3.6). Catalysed by 2',3'-cyclic-nucleotide 2'-phosphodiesterase / 3'-nucleotidase: CBW24_14415; 5'/3'-nucleotidase: CBW24_04500.
- 2',3'-Cyclic UMP <=> 3'-UMP. 2',3'-Cyclic UMP + H2O <=> 3'-UMP (R03538, EC 3.1.4.16). Catalysed by 2',3'-cyclic-nucleotide 2'-phosphodiesterase / 3'-nucleotidase: CBW24_14415; 2',3'-cyclic-nucleotide 2'-phosphodiesterase: CBW24_03895.
- 3'-UMP <=> Uridine. 3'-UMP + H2O <=> Uridine + Orthophosphate (R01877, EC 3.1.3.6). Catalysed by 2',3'-cyclic-nucleotide 2'-phosphodiesterase / 3'-nucleotidase: CBW24_14415; 5'/3'-nucleotidase: CBW24_04500.
- Carbamate <=> Carbamoyl phosphate. ATP + Carbamate <=> ADP + Carbamoyl phosphate (R01395, EC 6.3.5.5). Catalysed by carbamoyl-phosphate synthase large subunit: CBW24_10445; carbamoyl-phosphate synthase small subunit: CBW24_05270.
- L-Selenocysteine <=> L-Alanine + Hydrogen selenide. L-Selenocysteine + Reduced acceptor <=> Hydrogen selenide + L-Alanine + Acceptor (R03599, EC 4.4.1.16). Catalysed by cysteine desulfurase / selenocysteine lyase: CBW24_07475.
- Hydrogen selenide <=> Selenophosphoric acid. ATP + Hydrogen selenide + H2O <=> AMP + Selenophosphoric acid + Orthophosphate (R03595, EC 2.7.9.3). Catalysed by selenide, water dikinase: CBW24_12840.
- Phylloquinone <=> Phylloquinol. Phylloquinone + NADH + H+ <=> Phylloquinol + NAD+ (R03816, EC 1.6.5.2). Catalysed by NAD(P)H dehydrogenase (quinone): CBW24_12795, CBW24_12800.
- Glutaminyl-tRNA <=> L-Glutamyl-tRNA(Gln). Glutaminyl-tRNA + L-Glutamate + Orthophosphate + ADP <=> L-Glutamyl-tRNA(Gln) + L-Glutamine + ATP + H2O (R03905, EC 6.3.5.7). Catalysed by aspartyl-tRNA(Asn)/glutamyl-tRNA(Gln) amidotransferase subunit A: CBW24_01625, CBW24_02800, CBW24_04710, gatA (CBW24_11770); aspartyl-tRNA(Asn)/glutamyl-tRNA(Gln) amidotransferase subunit B: gatB (CBW24_06785); aspartyl-tRNA(Asn)/glutamyl-tRNA(Gln) amidotransferase subunit C: CBW24_11765.
- 2',3'-Cyclic CMP <=> 3'-CMP. 2',3'-Cyclic CMP + H2O <=> 3'-CMP (R03929, EC 3.1.4.16). Catalysed by 2',3'-cyclic-nucleotide 2'-phosphodiesterase / 3'-nucleotidase: CBW24_14415; 2',3'-cyclic-nucleotide 2'-phosphodiesterase: CBW24_03895.
- 3'-CMP <=> Cytidine. 3'-CMP + H2O <=> Cytidine + Orthophosphate (R02370, EC 3.1.3.6). Catalysed by 2',3'-cyclic-nucleotide 2'-phosphodiesterase / 3'-nucleotidase: CBW24_14415; 5'/3'-nucleotidase: CBW24_04500.
- 3-Hydroxyisovaleryl-CoA <=> 3-Methylcrotonyl-CoA. 3-Hydroxyisovaleryl-CoA <=> 3-Methylcrotonyl-CoA + H2O (R04137, EC 4.2.1.17). Catalysed by 3-hydroxyacyl-CoA dehydrogenase / enoyl-CoA hydratase / 3-hydroxybutyryl-CoA epimerase: CBW24_02670.
- (2S,3S)-3-Hydroxy-2-methylbutanoyl-CoA <=> 2-Methylacetoacetyl-CoA. (2S,3S)-3-Hydroxy-2-methylbutanoyl-CoA + NAD+ <=> 2-Methylacetoacetyl-CoA + NADH + H+ (R04203, EC 1.1.1.35). Catalysed by 3-hydroxyacyl-CoA dehydrogenase / enoyl-CoA hydratase / 3-hydroxybutyryl-CoA epimerase: CBW24_02670.
- (2S,3S)-3-Hydroxy-2-methylbutanoyl-CoA <=> 2-Methylbut-2-enoyl-CoA. (2S,3S)-3-Hydroxy-2-methylbutanoyl-CoA <=> 2-Methylbut-2-enoyl-CoA + H2O (R04204, EC 4.2.1.17). Catalysed by 3-hydroxyacyl-CoA dehydrogenase / enoyl-CoA hydratase / 3-hydroxybutyryl-CoA epimerase: CBW24_02670.
- 2-Methylbut-2-enoyl-CoA <=> (S)-2-Methylbutanoyl-CoA. (S)-2-Methylbutanoyl-CoA + Acceptor <=> 2-Methylbut-2-enoyl-CoA + Reduced acceptor (R03172, EC 1.3.8.7). Catalysed by acyl-CoA dehydrogenase: CBW24_06975, CBW24_16075.
- 2-Pyrone-4,6-dicarboxylate <=> (1E)-4-Oxobut-1-ene-1,2,4-tricarboxylate. 2-Pyrone-4,6-dicarboxylate + H2O <=> (1E)-4-Oxobut-1-ene-1,2,4-tricarboxylate (R04277, EC 3.1.1.57). Catalysed by 2-pyrone-4,6-dicarboxylate lactonase: CBW24_02315, CBW24_05765.
- (1E)-4-Oxobut-1-ene-1,2,4-tricarboxylate <=> (1E,3E)-4-Hydroxybuta-1,3-diene-1,2,4-tricarboxylate (R07839, EC 5.3.2.8). Catalysed by 4-oxalomesaconate tautomerase: CBW24_02310, CBW24_17060.
- 4-Hydroxyphenylethanol <=> 4-Hydroxyphenylacetaldehyde. 4-Hydroxyphenylethanol + NAD+ <=> 4-Hydroxyphenylacetaldehyde + NADH + H+ (R04304, EC 1.1.1.90). Catalysed by aryl-alcohol dehydrogenase: CBW24_16325.
- 4-Carboxy-4-hydroxy-2-oxoadipate <=> (1E)-4-Oxobut-1-ene-1,2,4-tricarboxylate. 4-Carboxy-4-hydroxy-2-oxoadipate <=> (1E)-4-Oxobut-1-ene-1,2,4-tricarboxylate + H2O (R04478, EC 4.2.1.83). Catalysed by 4-oxalmesaconate hydratase: CBW24_15900; 4-oxalomesaconate hydratase: CBW24_02300.
- Phenylpropanoate <=> cis-3-(Carboxy-ethyl)-3,5-cyclo-hexadiene-1,2-diol. Phenylpropanoate + Oxygen + NADH + H+ <=> cis-3-(Carboxy-ethyl)-3,5-cyclo-hexadiene-1,2-diol + NAD+ (R06782, EC 1.14.12.19). Catalysed by 3-phenylpropionate/trans-cinnamate dioxygenase ferredoxin reductase component: CBW24_00795.
- 5-Hydroxyindoleacetaldehyde <=> 5-Hydroxyindoleacetate. 5-Hydroxyindoleacetaldehyde + NAD+ + H2O <=> 5-Hydroxyindoleacetate + H+ + NADH (R04903, EC 1.2.1.3). Catalysed by aldehyde dehydrogenase (NAD+): CBW24_11110, CBW24_17770.
- L-Selenocystathionine <=> Selenohomocysteine. L-Selenocystathionine + H2O <=> Selenohomocysteine + Ammonia + Pyruvate (R04941, EC 4.4.1.13). Catalysed by cysteine-S-conjugate beta-lyase: CBW24_15140.
- Selenohomocysteine <=> L-Selenomethionine. Selenohomocysteine + 5-Methyltetrahydropteroyltri-L-glutamate <=> L-Selenomethionine + Tetrahydropteroyltri-L-glutamate (R09365, EC 2.1.1.13, 2.1.1.14). Catalysed by 5-methyltetrahydrofolate--homocysteine methyltransferase: CBW24_08940, CBW24_11265; 5-methyltetrahydropteroyltriglutamate--homocysteine methyltransferase: CBW24_07715.
- L-Selenomethionine <=> Selenomethionyl-tRNA(Met). ATP + L-Selenomethionine + tRNA(Met) <=> AMP + Diphosphate + Selenomethionyl-tRNA(Met) (R04773, EC 6.1.1.10). Catalysed by methionyl-tRNA synthetase: CBW24_05215.
- 2',3'-Cyclic GMP <=> Guanosine 3'-phosphate. 2',3'-Cyclic GMP + H2O <=> Guanosine 3'-phosphate (R05135, EC 3.1.4.16). Catalysed by 2',3'-cyclic-nucleotide 2'-phosphodiesterase / 3'-nucleotidase: CBW24_14415; 2',3'-cyclic-nucleotide 2'-phosphodiesterase: CBW24_03895.
- Guanosine 3'-phosphate <=> Guanosine. Guanosine 3'-phosphate + H2O <=> Guanosine + Orthophosphate (R02148, EC 3.1.3.6). Catalysed by 2',3'-cyclic-nucleotide 2'-phosphodiesterase / 3'-nucleotidase: CBW24_14415; 5'/3'-nucleotidase: CBW24_04500.
- trans-3-Chloroacrylic acid <=> trans-3-Chloroallyl aldehyde. trans-3-Chloroallyl aldehyde + H2O <=> trans-3-Chloroacrylic acid + 2 H+ (R05237, EC 1.2.1.3). Catalysed by aldehyde dehydrogenase (NAD+): CBW24_11110, CBW24_17770.
- trans-3-Chloroallyl aldehyde <=> trans-3-Chloro-2-propene-1-ol. trans-3-Chloro-2-propene-1-ol + NAD+ <=> trans-3-Chloroallyl aldehyde + NADH + H+ (R05233, EC 1.1.1.1). Catalysed by S-(hydroxymethyl)glutathione dehydrogenase / alcohol dehydrogenase: CBW24_15120; alcohol dehydrogenase, propanol-preferring: CBW24_06455.
- cis-3-Chloroacrylic acid <=> cis-3-Chloroallyl aldehyde. cis-3-Chloroallyl aldehyde + H2O <=> cis-3-Chloroacrylic acid + 2 H+ (R05238, EC 1.2.1.3). Catalysed by aldehyde dehydrogenase (NAD+): CBW24_11110, CBW24_17770.
- cis-3-Chloroallyl aldehyde <=> cis-3-Chloro-2-propene-1-ol. cis-3-Chloro-2-propene-1-ol + NAD+ <=> cis-3-Chloroallyl aldehyde + NADH + H+ (R05234, EC 1.1.1.1). Catalysed by S-(hydroxymethyl)glutathione dehydrogenase / alcohol dehydrogenase: CBW24_15120; alcohol dehydrogenase, propanol-preferring: CBW24_06455.
- Chloroacetic acid <=> Chloroacetaldehyde. Chloroacetaldehyde + NAD+ + H2O <=> Chloroacetic acid + NADH + H+ (R05286, EC 1.2.1.3). Catalysed by aldehyde dehydrogenase (NAD+): CBW24_11110, CBW24_17770.
- Chloroacetic acid <=> Glycolate. Chloroacetic acid + H2O <=> Glycolate + Hydrochloric acid (R05287, EC 3.8.1.2, 3.8.1.3). Catalysed by 2-haloacid dehalogenase: CBW24_04220, CBW24_10955, CBW24_15085; haloacetate dehalogenase: CBW24_17145.
- Fluorene <=> Fluoren-9-ol. Fluorene + Oxygen + NADH + H+ <=> Fluoren-9-ol + NAD+ + H2O (R05422, EC 1.14.12.12, 1.14.12.-). Catalysed by naphthalene 1,2-dioxygenase ferredoxin component: CBW24_17265.
- cis-2-Chloro-4-carboxymethylenebut-2-en-1,4-olide <=> 2-Chloromaleylacetate. cis-2-Chloro-4-carboxymethylenebut-2-en-1,4-olide + H2O <=> 2-Chloromaleylacetate (R05511, EC 3.1.1.45). Catalysed by carboxymethylenebutenolidase: CBW24_15845.
- 4-Chlorocatechol <=> 5-Chloro-2-hydroxymuconic semialdehyde. 4-Chlorocatechol + Oxygen <=> 5-Chloro-2-hydroxymuconic semialdehyde (R05406, EC 1.13.11.2). Catalysed by catechol 2,3-dioxygenase: CBW24_12535.
- Biuret <=> Urea-1-carboxylate. Biuret + H2O <=> Urea-1-carboxylate + Ammonia (R05563, EC 3.5.1.84). Catalysed by biuret amidohydrolase: CBW24_11000, CBW24_11010.
- L-Allothreonine <=> Glycine. L-Allothreonine <=> Glycine + Acetaldehyde (R06171, EC 4.1.2.48). Catalysed by threonine aldolase: CBW24_12320.
- (R,R)-Tartaric acid <=> 2-Hydroxy-3-oxosuccinate. (R,R)-Tartaric acid + NAD+ <=> 2-Hydroxy-3-oxosuccinate + NADH + H+ (R06180, EC 1.1.1.93). Catalysed by tartrate dehydrogenase/decarboxylase / D-malate dehydrogenase: CBW24_15445.
- Anthracene <=> Anthracene-cis-1,2-dihydrodiol. Anthracene + Oxygen + NADH + H+ <=> Anthracene-cis-1,2-dihydrodiol + NAD+ (R07704, EC 1.14.12.12). Catalysed by naphthalene 1,2-dioxygenase ferredoxin component: CBW24_17265.
- 4-Fluoromuconolactone <=> 2-Maleylacetate. 4-Fluoromuconolactone + H2O <=> 2-Maleylacetate + Hydrofluoric acid (R08121, EC 3.1.1.45). Catalysed by carboxymethylenebutenolidase: CBW24_15845.
- Linamarin <=> Acetone cyanohydrin. Linamarin + H2O <=> Acetone cyanohydrin + beta-D-Glucose (R10040, EC 3.2.1.21). Catalysed by beta-glucosidase: CBW24_08755.
- 2-Furoate <=> 2-Furoyl-CoA. ATP + 2-Furoate + CoA <=> AMP + Diphosphate + 2-Furoyl-CoA (R02986, EC 6.2.1.31). Catalysed by 2-furoate---CoA ligase: CBW24_14185.
- 2-Furoyl-CoA <=> S-(5-Hydroxy-2-furoyl)-CoA. 2-Furoyl-CoA + Acceptor + H2O <=> S-(5-Hydroxy-2-furoyl)-CoA + Reduced acceptor (R02987, EC 1.3.99.8). Catalysed by 2-furoyl-CoA dehydrogenase large subunit: CBW24_14200; 2-furoyl-CoA dehydrogenase FAD binding subunit: CBW24_14195; 2-furoyl-CoA dehydrogenase 2Fe-2S iron sulfur subunit: CBW24_14190.
- 2-Oxoglutaryl-CoA <=> 2-Oxoglutarate. 2-Oxoglutaryl-CoA + H2O <=> 2-Oxoglutarate + CoA (R10210). Catalysed by 2-oxoglutaroyl-CoA hydrolase: CBW24_14180.
- (S)-2-Aminobutanoate <=> 2-Oxobutanoate. (S)-2-Aminobutanoate + 2-Oxoglutarate <=> 2-Oxobutanoate + L-Glutamate (R10991, EC 2.6.1.42). Catalysed by branched-chain amino acid aminotransferase: CBW24_03980, CBW24_05690, CBW24_14730.
- (S)-2-Aminobutanoate <=> gamma-L-Glutamyl-L-2-aminobutyrate. ATP + L-Glutamate + (S)-2-Aminobutanoate <=> ADP + Orthophosphate + gamma-L-Glutamyl-L-2-aminobutyrate (R10993, EC 6.3.2.2). Catalysed by glutamate---cysteine ligase: CBW24_13885.
- gamma-L-Glutamyl-L-2-aminobutyrate <=> Ophthalmate. ATP + gamma-L-Glutamyl-L-2-aminobutyrate + Glycine <=> ADP + Orthophosphate + Ophthalmate (R10994, EC 6.3.2.3). Catalysed by glutathione synthase: CBW24_14280.
- H. pylori KDO2-lipid IVA <=> Stearoyl-KDO2-lipid IVA. Octadecanoyl-[acyl-carrier protein] + H. pylori KDO2-lipid IVA <=> Stearoyl-KDO2-lipid IVA + Acyl-carrier protein (R12193, EC 2.3.1.-). Catalysed by Kdo2-lipid IVA lauroyltransferase/acyltransferase: CBW24_10185.
- Acyl-[acyl-carrier protein] <=> Acyl phosphate. Acyl-[acyl-carrier protein] + Orthophosphate <=> Acyl phosphate + Acyl-carrier protein (R12240, EC 2.3.1.274). Catalysed by phosphate acyltransferase: CBW24_06370.
- Daidzin <=> Daidzein. Daidzin + H2O <=> Daidzein + beta-D-Glucose (R13051, EC 3.2.1.21). Catalysed by beta-glucosidase: CBW24_08755.
- Acyl-[acyl-carrier protein] + Malonyl-[acyl-carrier protein] <=> 3-Oxoacyl-[acyl-carrier protein] + CO2 + Acyl-carrier protein (R02768, EC 2.3.1.179, 2.3.1.41). Catalysed by 3-oxoacyl-[acyl-carrier-protein] synthase I: CBW24_12600; 3-oxoacyl-[acyl-carrier-protein] synthase II: CBW24_06200.

## Other genes on the map
- CBW24_05945: cytochrome-c oxidase, cbb3-type subunit I [K00404; EC 7.1.1.9]
- CBW24_05950: cytochrome-c oxidase, cbb3-type subunit II [K00405]
- CBW24_05960: cytochrome-c oxidase, cbb3-type subunit III [K00406]
- CBW24_05955: CcoQ/FixQ family Cbb3-type cytochrome c oxidase assembly chaperone [K00407]
- CBW24_01030: ubiquinol-cytochrome c reductase iron-sulfur subunit [K00411; EC 7.1.1.8]
- CBW24_01025: cytochrome b [K00412]
- CBW24_01020: cytochrome c1 [K00413]
- CBW24_02515: F0F1 ATP synthase subunit A [K02108]
- CBW24_02525: ATP F0F1 synthase subunit B' [K02109]
- CBW24_02530: ATP F0F1 synthase subunit B [K02109]
- CBW24_02520: F0F1 ATP synthase subunit C [K02110]
- CBW24_12360: F0F1 ATP synthase subunit alpha [K02111; EC 7.1.2.2, 7.2.2.1]
- CBW24_12350: F0F1 ATP synthase subunit beta [K02112; EC 7.1.2.2, 7.2.2.1]
- CBW24_12365: F0F1 ATP synthase subunit delta [K02113]
- atpC (CBW24_12345): F0F1 ATP synthase subunit epsilon [K02114]
- CBW24_12355: F0F1 ATP synthase subunit gamma [K02115]
- CBW24_13280: cytochrome c oxidase assembly protein [K02258]
- CBW24_06315: cytochrome c oxidase subunit I [K02274; EC 7.1.1.9]
- CBW24_11535: cytochrome c oxidase subunit II [K02275; EC 7.1.1.9]
- CBW24_13295: cytochrome c oxidase subunit II [K02275; EC 7.1.1.9]
- CBW24_13275: cytochrome c oxidase subunit 3 [K02276; EC 7.1.1.9]
- CBW24_12080: cell division protein FtsI [K03587; EC 3.4.16.4]
- CBW24_00775: monofunctional biosynthetic peptidoglycan transglycosylase [K03814; EC 2.4.99.28]
- CBW24_10220: penicillin-binding protein [K05366; EC 2.4.99.28, 3.4.16.4]
- CBW24_12730: penicillin-binding protein 2 [K05515; EC 3.4.16.4]
- CBW24_03260: D-alanyl-D-alanine carboxypeptidase [K07258; EC 3.4.16.4]
- CBW24_03840: D-alanyl-D-alanine carboxypeptidase/D-alanyl-D-alanine-endopeptidase [K07259; EC 3.4.16.4, 3.4.21.-]
- CBW24_01360: hypothetical protein [K08738]
- CBW24_14395: cytochrome c family protein [K08738]
- CBW24_11540: cytochrome c oxidase subunit I [K15408; EC 7.1.1.9]
- CBW24_00900: hypothetical protein [K21162]

## Modules complete in this genome
- Valine/isoleucine biosynthesis, pyruvate => valine / 2-oxobutanoate => isoleucine (M00019)
- Serine biosynthesis, glycerate-3P => serine (M00020)
- Cysteine biosynthesis, serine => cysteine (M00021)
- Shikimate pathway, phosphoenolpyruvate + erythrose-4P => chorismate (M00022)
- Tryptophan biosynthesis, chorismate => tryptophan (M00023)
- C10-C20 isoprenoid biosynthesis, bacteria (M00364)
- Ornithine biosynthesis, glutamate => ornithine (M00028)
- Pyrimidine degradation, uracil => beta-alanine, thymine => 3-aminoisobutanoate (M00046)
- De novo purine biosynthesis, PRPP + glutamine => IMP (M00048)
- Adenine ribonucleotide biosynthesis, IMP => ADP,ATP (M00049)
- Guanine ribonucleotide biosynthesis, IMP => GDP,GTP (M00050)
- Pyrimidine ribonucleotide biosynthesis, UMP => UDP/UTP,CDP/CTP (M00052)
- Cytochrome c oxidase, cbb3-type (M00156)
- Ectoine biosynthesis, aspartate => ectoine (M00033)
- Deoxyribonucleotide biosynthesis, ADP/GDP/CDP/UDP => dATP/dGTP/dCTP/dUTP (M00053)
- Histidine degradation, histidine => N-formiminoglutamate => glutamate (M00045)
- NADH:quinone oxidoreductase, prokaryotes (M00144)
- Succinate dehydrogenase, prokaryotes (M00149)
- Citrate cycle, first carbon oxidation, oxaloacetate => 2-oxoglutarate (M00010)
- Citrate cycle, second carbon oxidation, 2-oxoglutarate => oxaloacetate (M00011)
- Glycolysis, core module involving three-carbon compounds (M00002)
- Gluconeogenesis, oxaloacetate => fructose-6P (M00003)
- PRPP biosynthesis, ribose-5P => PRPP (M00005)
- Glutathione biosynthesis, glutamate => glutathione (M00118)
- Pentose phosphate pathway, non-oxidative phase, fructose-6P => ribose-5P (M00007)
- Entner-Doudoroff pathway, glucose-6P => glyceraldehyde-3P + pyruvate (M00008)
- Citrate cycle (TCA cycle, Krebs cycle) (M00009)
- Proline biosynthesis, glutamate => proline (M00015)
- Lysine biosynthesis, succinyl-DAP pathway, aspartate => lysine (M00016)
- Coenzyme A biosynthesis, pantothenate => CoA (M00120)
- Ethylmalonyl pathway (M00373)
- C5 isoprenoid biosynthesis, non-mevalonate pathway (M00096)
- Propanoyl-CoA metabolism, propanoyl-CoA => succinyl-CoA (M00741)
- Cytochrome bc1 complex respiratory unit (M00151)
- Cytochrome c oxidase, prokaryotes (M00155)
- UDP-Glc biosynthesis, Glc => UDP-Glc (M00549)
- Glycine cleavage system (M00621)
- Assimilatory nitrate reduction, nitrate => ammonia (M00531)
- Sulfur oxidation, SOX system, thiosulfate => sulfate (M00595)
- Trehalose biosynthesis, D-glucose-1P => trehalose (M00565)
- Isoleucine biosynthesis, threonine => 2-oxobutanoate => isoleucine (M00570)
- F-type ATPase, prokaryotes and chloroplasts (M00157)
- Leucine biosynthesis, 2-oxoisovalerate => 2-oxoisocaproate (M00432)
- Fatty acid biosynthesis, initiation (M00082)
- Fatty acid biosynthesis, elongation (M00083)
- Pyruvate oxidation, pyruvate => acetyl-CoA (M00307)
- Phosphatidylcholine (PC) biosynthesis, PE => PC (M00091)
- Phosphatidylethanolamine (PE) biosynthesis, PA => PS => PE (M00093)
- CAM (Crassulacean acid metabolism), light (M00169)
- Arginine biosynthesis, ornithine => arginine (M00844)
- dTDP-L-Rha biosynthesis, Glc-1P => dTDP-L-Rha (M00793)
- Glycogen biosynthesis, glucose-1P => glycogen/starch (M00854)
- Lipoic acid biosynthesis, plants and bacteria, octanoyl-ACP => dihydrolipoyl-E2/H (M00881)
- Molybdenum cofactor biosynthesis, GTP => molybdenum cofactor (M00880)
- Pyrimidine deoxyribonucleotide biosynthesis, UDP => dTTP (M00938)
- Proline degradation, proline => glutamate (M00970)
- Guanine ribonucleotide degradation, GMP => Urate (M00959)
- UDP-GlcNAc biosynthesis, prokaryotes, Fru-6P => UDP-GlcNAc (M00909)
- Adenine ribonucleotide degradation, AMP => Urate (M00958)
- UDP-MurNAc biosynthesis, Fru-6P => UDP-MurNAc (M00995)
- GDP-L-Fuc biosynthesis, GDP-Man => GDP-L-Fuc (M01016)
- UDP-GlcA/GalA biosynthesis, UDP-Glc => UDP-GlcA => UDP-GalA (M00999)
- GDP-D-Rha4N biosynthesis, Fru-6P => GDP-D-Rha4N (M01006)
- GDP-Man biosynthesis, Fru-6P => GDP-Man (M01000)

## Related pathways
- Glycolysis / Gluconeogenesis; Citrate cycle (TCA cycle); Pentose phosphate pathway; Pentose and glucuronate interconversions; Fructose and mannose metabolism; Galactose metabolism; Ascorbate and aldarate metabolism; Fatty acid biosynthesis; Fatty acid degradation; Mycolic acid biosynthesis; Secondary bile acid biosynthesis; Ubiquinone and other terpenoid-quinone biosynthesis; Oxidative phosphorylation; Arginine biosynthesis; Purine metabolism; Pyrimidine metabolism; Alanine, aspartate and glutamate metabolism; Glycine, serine and threonine metabolism; Monobactam biosynthesis; Cysteine and methionine metabolism; Valine, leucine and isoleucine degradation; Valine, leucine and isoleucine biosynthesis; Lysine biosynthesis; Lysine degradation; Arginine and proline metabolism; Carbapenem biosynthesis; Histidine metabolism; Tyrosine metabolism; Phenylalanine metabolism; Chlorocyclohexane and chlorobenzene degradation; Benzoate degradation; Fluorobenzoate degradation; Furfural degradation; Tryptophan metabolism; Phenylalanine, tyrosine and tryptophan biosynthesis; Novobiocin biosynthesis; beta-Alanine metabolism; Taurine and hypotaurine metabolism; Selenocompound metabolism; Cyanoamino acid metabolism; D-Amino acid metabolism; Glutathione metabolism; Starch and sucrose metabolism; Amino sugar and nucleotide sugar metabolism; Streptomycin biosynthesis; Polyketide sugar unit biosynthesis; Acarbose and validamycin biosynthesis; Lipopolysaccharide biosynthesis; O-Antigen nucleotide sugar biosynthesis; Exopolysaccharide biosynthesis; Peptidoglycan biosynthesis; Teichoic acid biosynthesis; Glycerolipid metabolism; Inositol phosphate metabolism; Glycerophospholipid metabolism; Pyruvate metabolism; Xylene degradation; Toluene degradation; Polycyclic aromatic hydrocarbon degradation; Chloroalkane and chloroalkene degradation; Naphthalene degradation; Aminobenzoate degradation; Glyoxylate and dicarboxylate metabolism; Nitrotoluene degradation; Propanoate metabolism; Ethylbenzene degradation; Styrene degradation; Butanoate metabolism; C5-Branched dibasic acid metabolism; One carbon pool by folate; Methane metabolism; Carbon fixation by Calvin cycle; Other carbon fixation pathways; Thiamine metabolism; Riboflavin metabolism; Vitamin B6 metabolism; Nicotinate and nicotinamide metabolism; Pantothenate and CoA biosynthesis; Biotin metabolism; Lipoic acid metabolism; Folate biosynthesis; Atrazine degradation; Porphyrin metabolism; Terpenoid backbone biosynthesis; Limonene degradation; Carotenoid biosynthesis; Pinene, camphor and geraniol degradation; Nitrogen metabolism; Sulfur metabolism; Caprolactam degradation; Degradation of flavonoids; Biosynthesis of various plant secondary metabolites; Biosynthesis of unsaturated fatty acids; Biosynthesis of siderophore group nonribosomal peptides
